A KEGG organism pathway
Organism: Pseudomonas sp. Stari2 (Prokaryotes > Bacteria > other Gammaproteobacteria > Pseudomonas)
Derived from the reference map by orthology, which does not show that the pathway is active here.
Only part of this genome's gene assignments is listed here. (part 4 of 8)

## Reaction sequence 46
2. [Lipoyl-carrier protein E2]-N6-octanoyl-L-lysine <=> Enzyme N6-(dihydrolipoyl)lysine. [Lipoyl-carrier protein E2]-N6-octanoyl-L-lysine + [Fe-S] cluster scaffold protein carrying a [4Fe-4S]2+ cluster + 2 S-Adenosyl-L-methionine + 2 Reduced [2Fe-2S] ferredoxin + 8 H+ <=> Enzyme N6-(dihydrolipoyl)lysine + [Fe-S] cluster scaffold protein + 2 Hydrogen sulfide + 4 Fe2+ + 2 L-Methionine + 2 5'-Deoxyadenosine + 2 Oxidized [2Fe-2S] ferredoxin (R12423, EC 2.8.1.8). Catalysed by lipoyl synthase: lipA (NH234_26175).
3. From the substrate of step 1: Octanoyl-[acp] <=> [Glycine cleavage system H]-N6-octanoyl-L-lysine. Octanoyl-[acp] + Glycine cleavage system H <=> [Glycine cleavage system H]-N6-octanoyl-L-lysine + Acyl-carrier protein (R12428, EC 2.3.1.181). Catalysed by lipoyl(octanoyl) transferase: lipB.
4. [Glycine cleavage system H]-N6-octanoyl-L-lysine <=> Dihydrolipoylprotein. [Glycine cleavage system H]-N6-octanoyl-L-lysine + [Fe-S] cluster scaffold protein carrying a [4Fe-4S]2+ cluster + 2 S-Adenosyl-L-methionine + 2 Reduced [2Fe-2S] ferredoxin + 8 H+ <=> Dihydrolipoylprotein + [Fe-S] cluster scaffold protein + 2 Hydrogen sulfide + 4 Fe2+ + 2 L-Methionine + 2 5'-Deoxyadenosine + 2 Oxidized [2Fe-2S] ferredoxin (R12424, EC 2.8.1.8). Catalysed by lipoyl synthase: lipA.

## Reaction sequence 47
1. Hydroxyproline <=> cis-4-Hydroxy-D-proline (R03296, EC 5.1.1.8). Catalysed by 4-hydroxyproline epimerase: NH234_13275.
2. cis-4-Hydroxy-D-proline <=> 1-Pyrroline-4-hydroxy-2-carboxylate. cis-4-Hydroxy-D-proline + Acceptor <=> 1-Pyrroline-4-hydroxy-2-carboxylate + Reduced acceptor (R11428, EC 1.5.99.-). Catalysed by D-hydroxyproline dehydrogenase: NH234_13260.
3. 1-Pyrroline-4-hydroxy-2-carboxylate <=> 2,5-Dioxopentanoate. 1-Pyrroline-4-hydroxy-2-carboxylate + H2O <=> 2,5-Dioxopentanoate + Ammonia (R02280, EC 3.5.4.22). Catalysed by 1-pyrroline-4-hydroxy-2-carboxylate deaminase: NH234_13270.
4. 2,5-Dioxopentanoate <=> 2-Oxoglutarate. 2,5-Dioxopentanoate + NADP+ + H2O <=> 2-Oxoglutarate + NADPH + H+ (R00264, EC 1.2.1.26, 1.2.1.3). Catalysed by aldehyde dehydrogenase (NAD+): NH234_13235, NH234_15045; 2,5-dioxopentanoate dehydrogenase: NH234_13265, NH234_17445, NH234_17705.

## Reaction sequence 48
1. GMP <=> Guanosine. GMP + H2O <=> Guanosine + Orthophosphate (R01227, EC 3.1.3.5, 3.1.3.-). Catalysed by 5'-nucleotidase: NH234_21255; 5'/3'-nucleotidase: surE; GMP/IMP 5'-nucleotidase: yrfG.
2. Guanosine <=> Guanine. Guanosine + Orthophosphate <=> Guanine + alpha-D-Ribose 1-phosphate (R02147, EC 2.4.2.1). Catalysed by purine-nucleoside/S-methyl-5'-thioadenosine phosphorylase / adenosine deaminase: pgeF; purine/pyrimidine-nucleoside phosphorylase: NH234_20990.
3. Guanine <=> Xanthine. Guanine + H2O <=> Xanthine + Ammonia (R01676, EC 3.5.4.3). Catalysed by guanine deaminase: guaD (NH234_10325).
4. Xanthine <=> Urate. Reaction R02103 (NH234_12260, NH234_12265, xdhA, xdhB, paoA), as in step 7 of reaction sequence 29.

## Reaction sequence 49
1. 3-Phospho-D-glycerate <=> 3-Phosphonooxypyruvate. 3-Phospho-D-glycerate + NAD+ <=> 3-Phosphonooxypyruvate + NADH + H+ (R01513, EC 1.1.1.95). Catalysed by D-3-phosphoglycerate dehydrogenase / 2-oxoglutarate reductase: NH234_15280, serA (NH234_28340).
2. 3-Phosphonooxypyruvate <=> O-Phospho-L-serine. O-Phospho-L-serine + 2-Oxoglutarate <=> 3-Phosphonooxypyruvate + L-Glutamate (R04173, EC 2.6.1.52). Catalysed by phosphoserine aminotransferase: serC.
3. O-Phospho-L-serine <=> L-Serine. O-Phospho-L-serine + H2O <=> L-Serine + Orthophosphate (R00582, EC 3.1.3.3). Catalysed by phosphoserine phosphatase: serB (NH234_03440); phosphoserine / homoserine phosphotransferase: thrH.

## Reaction sequence 50
1. Chorismate <=> Prephenate (R01715, EC 5.4.99.5). Catalysed by chorismate mutase / prephenate dehydratase: pheA (NH234_21625).
2. Prephenate <=> Phenylpyruvate. Prephenate <=> Phenylpyruvate + H2O + CO2 (R01373, EC 4.2.1.51). Catalysed by chorismate mutase / prephenate dehydratase: pheA.
3. Phenylpyruvate <=> L-Phenylalanine. L-Phenylalanine + 2-Oxoglutarate <=> Phenylpyruvate + L-Glutamate (R00694, EC 2.6.1.1, 2.6.1.57, 2.6.1.9). Catalysed by aspartate aminotransferase: NH234_08820; histidinol-phosphate aminotransferase: hisC; aromatic-amino-acid transaminase: NH234_10715.

## Reaction sequence 51
1. L-Glutamate <=> L-Glutamyl 5-phosphate. ATP + L-Glutamate <=> ADP + L-Glutamyl 5-phosphate (R00239, EC 2.7.2.11). Catalysed by glutamate 5-kinase: proB (NH234_25650).
2. L-Glutamyl 5-phosphate <=> L-Glutamate 5-semialdehyde. L-Glutamate 5-semialdehyde + Orthophosphate + NADP+ <=> L-Glutamyl 5-phosphate + NADPH + H+ (R03313, EC 1.2.1.41). Catalysed by glutamate-5-semialdehyde dehydrogenase: NH234_18160, NH234_26230.
3. L-Glutamate 5-semialdehyde <=> (S)-1-Pyrroline-5-carboxylate. L-Glutamate 5-semialdehyde <=> (S)-1-Pyrroline-5-carboxylate + H2O (R03314). Non-enzymatic.
4. (S)-1-Pyrroline-5-carboxylate <=> L-Proline. L-Proline + NADP+ <=> (S)-1-Pyrroline-5-carboxylate + NADPH + H+ (R01251, EC 1.5.1.2). Catalysed by pyrroline-5-carboxylate reductase: proC (NH234_28005).

## Reaction sequence 52
1. alpha-D-Glucose <=> alpha-D-Glucose 6-phosphate. ATP + alpha-D-Glucose <=> ADP + alpha-D-Glucose 6-phosphate (R01786, EC 2.7.1.2). Catalysed by glucokinase: NH234_23100.
2. alpha-D-Glucose 6-phosphate <=> D-Glucose 1-phosphate. D-Glucose 1-phosphate <=> alpha-D-Glucose 6-phosphate (R00959, EC 5.4.2.2). Catalysed by phosphoglucomutase: pgm (NH234_15590); phosphomannomutase / phosphoglucomutase: NH234_21565.
3. D-Glucose 1-phosphate <=> UDP-glucose. UTP + D-Glucose 1-phosphate <=> Diphosphate + UDP-glucose (R00289, EC 2.7.7.9). Catalysed by UTP--glucose-1-phosphate uridylyltransferase: galU (NH234_14395), galU (NH234_20300).

## Reaction sequence 53
1. Choline <=> Betaine aldehyde. Choline + Acceptor <=> Betaine aldehyde + Reduced acceptor (R01025, EC 1.1.99.1). Catalysed by choline dehydrogenase: NH234_20090, betA (NH234_27645).
2. Betaine aldehyde <=> Betaine. Betaine aldehyde + NAD+ + H2O <=> Betaine + NADH + 2 H+ (R02565, EC 1.2.1.8). Catalysed by betaine-aldehyde dehydrogenase: NH234_23570, betB (NH234_27640). Alternatively: Betaine aldehyde + NADP+ + H2O <=> Betaine + NADPH + 2 H+ (R02566, EC 1.2.1.8). Catalysed by betaine-aldehyde dehydrogenase: NH234_23570, betB.

## Reaction sequence 54
1. Nitrate <=> Nitrite. Nitrite + Acceptor + H2O <=> Nitrate + Reduced acceptor (R00798, EC 1.7.99.-). Catalysed by assimilatory nitrate reductase catalytic subunit: NH234_10250.
2. Nitrite <=> Ammonia. Ammonia + 3 NAD+ + 2 H2O <=> Nitrite + 3 NADH + 3 H+ (R00787, EC 1.7.1.4). Catalysed by nitrite reductase [NAD(P)H] small subunit: nirD (NH234_10255); nitrite reductase [NAD(P)H] large subunit: nirB (NH234_10260). Alternatively: Ammonia + 3 NADP+ + 2 H2O <=> Nitrite + 3 NADPH + 3 H+ (R00789, EC 1.7.1.4). Catalysed by nitrite reductase [NAD(P)H] small subunit: nirD; nitrite reductase [NAD(P)H] large subunit: nirB.

## Reaction sequence 55
1. Carbamoyl phosphate + L-Ornithine <=> L-Citrulline. Carbamoyl phosphate + L-Ornithine <=> Orthophosphate + L-Citrulline (R01398, EC 2.1.3.3). Catalysed by ornithine carbamoyltransferase: NH234_23170, argF (NH234_23855).
2. L-Citrulline + L-Aspartate <=> N-(L-Arginino)succinate. ATP + L-Citrulline + L-Aspartate <=> AMP + Diphosphate + N-(L-Arginino)succinate (R01954, EC 6.3.4.5). Catalysed by argininosuccinate synthase: NH234_23805.
3. N-(L-Arginino)succinate <=> L-Arginine + Fumarate. N-(L-Arginino)succinate <=> Fumarate + L-Arginine (R01086, EC 4.3.2.1). Catalysed by argininosuccinate lyase: argH (NH234_14745), argH (NH234_28850).

## Reaction sequence 56 (genes listed for only part of it)
1. D-Glucose 1-phosphate <=> dTDP-glucose. dTTP + D-Glucose 1-phosphate <=> Diphosphate + dTDP-glucose (R02328, EC 2.7.7.24). Catalysed by glucose-1-phosphate thymidylyltransferase: rfbA (NH234_04445), rfbA (NH234_21575).
2. dTDP-glucose <=> dTDP-4-oxo-6-deoxy-D-glucose. dTDP-glucose <=> dTDP-4-oxo-6-deoxy-D-glucose + H2O (R06513, EC 4.2.1.46). Catalysed by dTDP-glucose 4,6-dehydratase: rfbB (NH234_04440), rfbB (NH234_21585).
3. dTDP-4-oxo-6-deoxy-D-glucose <=> dTDP-4-dehydro-beta-L-rhamnose (R06514, EC 5.1.3.13). Catalysed by dTDP-4-dehydrorhamnose 3,5-epimerase: rfbC (NH234_02360), rfbC (NH234_08900).
4. dTDP-4-dehydro-beta-L-rhamnose <=> dTDP-L-rhamnose. Reaction R02777.

## Reaction sequence 57
1. D-Arginine <=> 5-Guanidino-2-oxopentanoate. D-Arginine + Acceptor + H2O <=> 5-Guanidino-2-oxopentanoate + Ammonia + Reduced acceptor (R11018, EC 1.4.99.6). Catalysed by D-arginine dehydrogenase: NH234_05875.
2. 5-Guanidino-2-oxopentanoate <=> L-Arginine. 5-Guanidino-2-oxopentanoate + NADH + H+ + Ammonia <=> L-Arginine + NAD+ + H2O (R11031, EC 1.4.1.25). Catalysed by L-arginine dehydrogenase: NH234_05880. Alternatively: 5-Guanidino-2-oxopentanoate + NADPH + H+ + Ammonia <=> L-Arginine + NADP+ + H2O (R11032, EC 1.4.1.25). Catalysed by L-arginine dehydrogenase: NH234_05880.

## Reaction sequence 58
1. D-Fructose 6-phosphate <=> D-Mannose 6-phosphate. D-Mannose 6-phosphate <=> D-Fructose 6-phosphate (R00772, EC 5.3.1.8). Catalysed by mannose-1-phosphate guanylyltransferase / mannose-6-phosphate isomerase: NH234_05775, NH234_21570.
2. D-Mannose 6-phosphate <=> D-Mannose 1-phosphate (R01818, EC 5.4.2.8). Catalysed by phosphomannomutase / phosphoglucomutase: NH234_21565.
3. D-Mannose 1-phosphate <=> GDP-mannose. GTP + D-Mannose 1-phosphate <=> Diphosphate + GDP-mannose (R00885, EC 2.7.7.13). Catalysed by mannose-1-phosphate guanylyltransferase / mannose-6-phosphate isomerase: NH234_05775, NH234_21570.

## Reaction sequence 59
1. GDP-mannose <=> GDP-4-dehydro-6-deoxy-D-mannose. GDP-mannose <=> GDP-4-dehydro-6-deoxy-D-mannose + H2O (R00888, EC 4.2.1.47). Catalysed by GDPmannose 4,6-dehydratase: gmd (NH234_21510).
2. GDP-4-dehydro-6-deoxy-D-mannose <=> GDP-6-deoxy-D-talose. GDP-6-deoxy-D-talose + NAD+ <=> GDP-4-dehydro-6-deoxy-D-mannose + NADH + H+ (R03396, EC 1.1.1.135). Catalysed by GDP-6-deoxy-D-talose 4-dehydrogenase: NH234_21505. Alternatively: GDP-6-deoxy-D-talose + NADP+ <=> GDP-4-dehydro-6-deoxy-D-mannose + NADPH + H+ (R03398, EC 1.1.1.135). Catalysed by GDP-6-deoxy-D-talose 4-dehydrogenase: NH234_21505.

## Reaction sequence 60
1. L-Serine <=> O-Acetyl-L-serine. L-Serine + Acetyl-CoA <=> O-Acetyl-L-serine + CoA (R00586, EC 2.3.1.30). Catalysed by serine O-acetyltransferase: NH234_02160, cysE (NH234_24335).
2. O-Acetyl-L-serine + Hydrogen sulfide <=> L-Cysteine. O-Acetyl-L-serine + Hydrogen sulfide <=> L-Cysteine + Acetate (R00897, EC 2.5.1.47). Catalysed by cysteine synthase: NH234_07245, cysK (NH234_08365).

## Reaction sequence 61 (genes listed for only part of it)
1. D-Ribulose 5-phosphate <=> D-Arabinose 5-phosphate. Reaction R01530.
2. D-Arabinose 5-phosphate <=> 3-Deoxy-D-manno-octulosonate 8-phosphate. 3-Deoxy-D-manno-octulosonate 8-phosphate + Orthophosphate <=> Phosphoenolpyruvate + D-Arabinose 5-phosphate + H2O (R03254, EC 2.5.1.55). Catalysed by 2-dehydro-3-deoxyphosphooctonate aldolase (KDO 8-P synthase): kdsA (NH234_06615).
3. 3-Deoxy-D-manno-octulosonate 8-phosphate <=> 3-Deoxy-D-manno-octulosonate. Reaction R03350.
4. 3-Deoxy-D-manno-octulosonate <=> CMP-3-deoxy-D-manno-octulosonate. CTP + 3-Deoxy-D-manno-octulosonate <=> Diphosphate + CMP-3-deoxy-D-manno-octulosonate (R03351, EC 2.7.7.38). Catalysed by 3-deoxy-manno-octulosonate cytidylyltransferase (CMP-KDO synthetase): kdsB (NH234_22085).

## Reaction sequence 62
1. L-Glutamate <=> gamma-L-Glutamyl-L-cysteine. ATP + L-Glutamate + L-Cysteine <=> ADP + Orthophosphate + gamma-L-Glutamyl-L-cysteine (R00894, EC 6.3.2.2). Catalysed by glutamate---cysteine ligase: gshA (NH234_02200).
2. gamma-L-Glutamyl-L-cysteine <=> Glutathione. ATP + gamma-L-Glutamyl-L-cysteine + Glycine <=> ADP + Orthophosphate + Glutathione (R00497, EC 6.3.2.3). Catalysed by glutathione synthase: gshB (NH234_27950).

## Reaction sequence 63 (genes listed for only part of it)
1. Sulfate <=> Adenylyl sulfate. ATP + Sulfate <=> Diphosphate + Adenylyl sulfate (R00529, EC 2.7.7.4). Catalysed by bifunctional enzyme CysN/CysC: cysN (NH234_05430); sulfate adenylyltransferase subunit 2: cysD (NH234_05425).
2. Adenylyl sulfate <=> 3'-Phosphoadenylyl sulfate. ATP + Adenylyl sulfate <=> ADP + 3'-Phosphoadenylyl sulfate (R00509, EC 2.7.1.25). Catalysed by adenylylsulfate kinase: cysC (NH234_03330), cysC (NH234_10055); bifunctional enzyme CysN/CysC: cysN.
3. 3'-Phosphoadenylyl sulfate <=> Sulfite. Reaction R02021.
4. Sulfite <=> Hydrogen sulfide. Reaction R00858 or R00859.

## Reaction sequence 64 (genes listed for only part of it)
1. Phosphatidate <=> CDP-diacylglycerol. Reaction R01799.
2. CDP-diacylglycerol <=> Phosphatidylserine. CDP-diacylglycerol + L-Serine <=> CMP + Phosphatidylserine (R01800, EC 2.7.8.8). Catalysed by CDP-diacylglycerol---serine O-phosphatidyltransferase: pssA (NH234_14625); CDP-diacylglycerol---serine O-phosphatidyltransferase: pssA (NH234_25270).
3. Phosphatidylserine <=> Phosphatidylethanolamine. Phosphatidylserine <=> Phosphatidylethanolamine + CO2 (R02055, EC 4.1.1.65). Catalysed by phosphatidylserine decarboxylase: asd (NH234_03455).

## Reaction sequence 65
1. L-Proline <=> (S)-1-Pyrroline-5-carboxylate. L-Proline + Quinone <=> (S)-1-Pyrroline-5-carboxylate + Hydroquinone (R01253, EC 1.5.5.2). Catalysed by RHH-type transcriptional regulator, proline utilization regulon repressor / proline dehydrogenase / delta 1-pyrroline-5-carboxylate dehydrogenase: putA (NH234_03175).
2. (S)-1-Pyrroline-5-carboxylate <=> L-Glutamate 5-semialdehyde. L-Glutamate 5-semialdehyde <=> (S)-1-Pyrroline-5-carboxylate + H2O (R03314). Non-enzymatic.
3. L-Glutamate 5-semialdehyde <=> L-Glutamate. L-Glutamate 5-semialdehyde + NADP+ + H2O <=> L-Glutamate + NADPH + H+ (R13148, EC 1.2.1.88). Catalysed by RHH-type transcriptional regulator, proline utilization regulon repressor / proline dehydrogenase / delta 1-pyrroline-5-carboxylate dehydrogenase: putA.

## Reaction sequence 66 (genes listed for only part of it)
1. GTP <=> Formamidopyrimidine nucleoside triphosphate. Reaction R00428 (folE, folE2), as in step 1 of reaction sequence 18.
2. Formamidopyrimidine nucleoside triphosphate <=> 2,5-Diaminopyrimidine nucleoside triphosphate. Reaction R05046 (folE, folE2), as in step 2 of reaction sequence 18.
3. 2,5-Diaminopyrimidine nucleoside triphosphate <=> 2,5-Diamino-6-(5'-triphosphoryl-3',4'-trihydroxy-2'-oxopentyl)-amino-4-oxopyrimidine. Reaction R05048 (folE, folE2), as in step 3 of reaction sequence 18.
4. 2,5-Diamino-6-(5'-triphosphoryl-3',4'-trihydroxy-2'-oxopentyl)-amino-4-oxopyrimidine <=> 7,8-Dihydroneopterin 3'-triphosphate. Reaction R04639 (folE, folE2), as in step 4 of reaction sequence 18.
5. 7,8-Dihydroneopterin 3'-triphosphate <=> Dihydroneopterin phosphate. Reaction R04638.
6. Dihydroneopterin phosphate <=> 7,8-Dihydroneopterin. Reaction R04621.
- Alternative to steps 5-6: 7,8-Dihydroneopterin 3'-triphosphate <=> 7,8-Dihydroneopterin. 7,8-Dihydroneopterin 3'-triphosphate + 3 H2O <=> 7,8-Dihydroneopterin + 3 Orthophosphate (R04620, EC 3.1.3.1). Catalysed by alkaline phosphatase D: NH234_05000.
7. 7,8-Dihydroneopterin <=> 6-(Hydroxymethyl)-7,8-dihydropterin. 7,8-Dihydroneopterin <=> Glycolaldehyde + 6-(Hydroxymethyl)-7,8-dihydropterin (R03504, EC 4.1.2.25). Catalysed by 7,8-dihydroneopterin aldolase/epimerase/oxygenase: folB (NH234_27145).
8. 6-(Hydroxymethyl)-7,8-dihydropterin <=> 6-Hydroxymethyl-7,8-dihydropterin diphosphate. ATP + 6-(Hydroxymethyl)-7,8-dihydropterin <=> AMP + 6-Hydroxymethyl-7,8-dihydropterin diphosphate (R03503, EC 2.7.6.3). Catalysed by 2-amino-4-hydroxy-6-hydroxymethyldihydropteridine diphosphokinase: folK (NH234_25395), folK (NH234_27140).
9. From the product of step 7: 6-(Hydroxymethyl)-7,8-dihydropterin <=> Dihydropteroate. 6-(Hydroxymethyl)-7,8-dihydropterin + 4-Aminobenzoate <=> Dihydropteroate + H2O (R03066, EC 2.5.1.15). Catalysed by dihydropteroate synthase: folP (NH234_04795).
10. From the product of step 8: 6-Hydroxymethyl-7,8-dihydropterin diphosphate <=> Dihydropteroate. 6-Hydroxymethyl-7,8-dihydropterin diphosphate + 4-Aminobenzoate <=> Diphosphate + Dihydropteroate (R03067, EC 2.5.1.15). Catalysed by dihydropteroate synthase: folP.
11. Dihydropteroate <=> Dihydrofolate. ATP + Dihydropteroate + L-Glutamate <=> ADP + Orthophosphate + Dihydrofolate (R02237, EC 6.3.2.12, 6.3.2.17). Catalysed by dihydrofolate synthase / folylpolyglutamate synthase: folC (NH234_10845).
12. Dihydrofolate <=> Tetrahydrofolate. Tetrahydrofolate + NAD+ <=> Dihydrofolate + NADH + H+ (R00936, EC 1.5.1.3). Catalysed by dihydromonapterin reductase / dihydrofolate reductase: folM (NH234_05500). Alternatively: Tetrahydrofolate + NADP+ <=> Dihydrofolate + NADPH + H+ (R00939, EC 1.5.1.3). Catalysed by dihydromonapterin reductase / dihydrofolate reductase: folM.

## Reaction sequence 67 (genes listed for only part of it)
1. Uroporphyrinogen III <=> Precorrin 2. Reaction R03194 (cysG, cobA, NH234_28830), as in step 6 of reaction sequence 17.
2. Precorrin 2 <=> Sirohydrochlorin. Reaction R03947 (cysG), as in step 7 of reaction sequence 17.
3. Sirohydrochlorin <=> Cobalt-sirohydrochlorin. Reaction R05807.
4. Cobalt-sirohydrochlorin <=> Cobalt-factor III. Cobalt-sirohydrochlorin + S-Adenosyl-L-methionine <=> Cobalt-factor III + S-Adenosyl-L-homocysteine (R05808, EC 2.1.1.151). Catalysed by precorrin-2/cobalt-factor-2 C20-methyltransferase: NH234_03955.
5. Cobalt-factor III <=> Cobalt-precorrin 4. S-Adenosyl-L-methionine + Cobalt-factor III + Reduced acceptor <=> S-Adenosyl-L-homocysteine + Cobalt-precorrin 4 + Acceptor (R11580, EC 2.1.1.272). Catalysed by cobalt-precorrin 5A hydrolase / cobalt-factor III methyltransferase / precorrin-3B C17-methyltransferase: cobJ (NH234_03960).
6. Cobalt-precorrin 4 <=> Cobalt-precorrin 5A. Cobalt-precorrin 4 + S-Adenosyl-L-methionine <=> Cobalt-precorrin 5A + S-Adenosyl-L-homocysteine (R05810, EC 2.1.1.271). Catalysed by precorrin-4/cobalt-precorrin-4 C11-methyltransferase: cobM (NH234_14040).
7. Cobalt-precorrin 5A <=> Cobalt-precorrin 5B. Cobalt-precorrin 5A + H2O <=> Cobalt-precorrin 5B + Acetaldehyde (R07772, EC 3.7.1.12). Catalysed by cobalt-precorrin 5A hydrolase: NH234_14045; cobalt-precorrin 5A hydrolase / cobalt-factor III methyltransferase / precorrin-3B C17-methyltransferase: cobJ.
8. Cobalt-precorrin 5B <=> Cobalt-precorrin 6. Cobalt-precorrin 5B + S-Adenosyl-L-methionine <=> Cobalt-precorrin 6 + S-Adenosyl-L-homocysteine (R07773, EC 2.1.1.195). Catalysed by cobalt-precorrin-5B (C1)-methyltransferase: NH234_03920.
9. Cobalt-precorrin 6 <=> Cobalt-dihydro-precorrin 6. Cobalt-precorrin 6 + NADH + H+ <=> Cobalt-dihydro-precorrin 6 + NAD+ (R05812, EC 1.3.1.106). Catalysed by precorrin-6A/cobalt-precorrin-6A reductase: NH234_03915.
10. Cobalt-dihydro-precorrin 6 <=> Cobalt-precorrin 7. Cobalt-dihydro-precorrin 6 + S-Adenosyl-L-methionine <=> Cobalt-precorrin 7 + S-Adenosyl-L-homocysteine + CO2 (R07774, EC 2.1.1.196). Catalysed by precorrin-6B C5,15-methyltransferase / cobalt-precorrin-6B C5,C15-methyltransferase: cbiE (NH234_03925).
11. Cobalt-precorrin 7 <=> Cobalt-precorrin 8. Cobalt-precorrin 7 + S-Adenosyl-L-methionine <=> Cobalt-precorrin 8 + S-Adenosyl-L-homocysteine (R07775, EC 2.1.1.289). Catalysed by precorrin-6B C5,15-methyltransferase / cobalt-precorrin-6B C5,C15-methyltransferase: cbiE.
12. Cobalt-precorrin 8 <=> Cobyrinate (R05814, EC 5.4.99.60). Catalysed by precorrin-8X/cobalt-precorrin-8 methylmutase: NH234_03950.
13. Cobyrinate <=> Cob(II)yrinate a,c diamide. Cobyrinate + 2 L-Glutamine + 2 ATP + 2 H2O <=> Cob(II)yrinate a,c diamide + 2 L-Glutamate + 2 ADP + 2 Orthophosphate (R05815, EC 6.3.5.11). Catalysed by cobyrinic acid a,c-diamide synthase: NH234_09525.

## Reaction sequence 68
1. Uroporphyrinogen III <=> Precorrin 2. Reaction R03194 (cysG, cobA, NH234_28830), as in step 6 of reaction sequence 17.
2. Precorrin 2 <=> Precorrin 3A. S-Adenosyl-L-methionine + Precorrin 2 <=> S-Adenosyl-L-homocysteine + Precorrin 3A + H+ (R03948, EC 2.1.1.130). Catalysed by precorrin-2/cobalt-factor-2 C20-methyltransferase: NH234_03955.
3. Precorrin 3A <=> Precorrin 3B. Precorrin 3A + Oxygen + NADH + H+ <=> Precorrin 3B + NAD+ + H2O (R05217, EC 1.14.13.83). Catalysed by precorrin-3B synthase: cobG (NH234_03945).
4. Precorrin 3B <=> Precorrin 4. S-Adenosyl-L-methionine + Precorrin 3B <=> S-Adenosyl-L-homocysteine + Precorrin 4 (R05180, EC 2.1.1.131). Catalysed by cobalt-precorrin 5A hydrolase / cobalt-factor III methyltransferase / precorrin-3B C17-methyltransferase: cobJ.
5. Precorrin 4 <=> Precorrin 5. S-Adenosyl-L-methionine + Precorrin 4 <=> S-Adenosyl-L-homocysteine + Precorrin 5 (R05181, EC 2.1.1.133). Catalysed by precorrin-4/cobalt-precorrin-4 C11-methyltransferase: cobM.
6. Precorrin 5 <=> Precorrin 6X. Precorrin 6X + Acetate + S-Adenosyl-L-homocysteine <=> Precorrin 5 + S-Adenosyl-L-methionine + H2O (R05219, EC 2.1.1.152). Catalysed by precorrin-6A synthase: cobF (NH234_12060).
7. Precorrin 6X <=> Precorrin 6Y. Precorrin 6Y + NADP+ <=> Precorrin 6X + NADPH + H+ (R05150, EC 1.3.1.54). Catalysed by precorrin-6A/cobalt-precorrin-6A reductase: NH234_03915.
8. Precorrin 6Y <=> Precorrin 8X. 2 S-Adenosyl-L-methionine + Precorrin 6Y <=> 2 S-Adenosyl-L-homocysteine + Precorrin 8X + CO2 (R05149, EC 2.1.1.132). Catalysed by precorrin-6B C5,15-methyltransferase / cobalt-precorrin-6B C5,C15-methyltransferase: cbiE.
9. Precorrin 8X <=> Hydrogenobyrinate (R05177, EC 5.4.99.61). Catalysed by precorrin-8X/cobalt-precorrin-8 methylmutase: NH234_03950.
10. Hydrogenobyrinate <=> Hydrogenobyrinate a,c diamide. Hydrogenobyrinate + 2 L-Glutamine + 2 ATP + 2 H2O <=> Hydrogenobyrinate a,c diamide + 2 Orthophosphate + 2 L-Glutamate + 2 ADP (R05224, EC 6.3.5.9). Catalysed by cobyrinic acid a,c-diamide synthase: NH234_09525.
11. Hydrogenobyrinate a,c diamide <=> Cob(II)yrinate a,c diamide. Hydrogenobyrinate a,c diamide + Cobalt ion + ATP + H2O <=> Cob(II)yrinate a,c diamide + Orthophosphate + ADP + H+ (R05227, EC 6.6.1.2). Catalysed by cobaltochelatase CobN: cobN (NH234_14065).

## Reaction sequence 69 (genes listed for only part of it)
1. L-Aspartate <=> 4-Phospho-L-aspartate. Reaction R00480 (NH234_22610), as in step 1 of reaction sequence 12.
2. 4-Phospho-L-aspartate <=> L-Aspartate 4-semialdehyde. Reaction R02291 (asd), as in step 2 of reaction sequence 12.
3. L-Aspartate 4-semialdehyde <=> L-Homoserine. Reaction R01773 (NH234_06150), as in step 3 of reaction sequence 27. Alternatively: Reaction R01775 (NH234_06150), as in step 3 of reaction sequence 27.
4. L-Homoserine <=> O-Succinyl-L-homoserine. Succinyl-CoA + L-Homoserine <=> CoA + O-Succinyl-L-homoserine (R01777, EC 2.3.1.46). Catalysed by homoserine O-acetyltransferase/O-succinyltransferase: NH234_28020.
5. O-Succinyl-L-homoserine <=> L-Cystathionine. Reaction R03260.
6. From the product of step 3: L-Homoserine <=> O-Phospho-L-homoserine. Reaction R01771 (thrH, NH234_01250), as in step 4 of reaction sequence 27.
7. O-Phospho-L-homoserine <=> L-Cystathionine. Reaction R13363.
8. L-Cystathionine <=> L-Homocysteine. L-Cystathionine + H2O <=> L-Homocysteine + Ammonia + Pyruvate (R01286, EC 4.4.1.13). Catalysed by cysteine-S-conjugate beta-lyase: NH234_15465.
9. L-Homocysteine <=> L-Methionine. 5-Methyltetrahydrofolate + L-Homocysteine <=> Tetrahydrofolate + L-Methionine (R00946, EC 2.1.1.13). Catalysed by 5-methyltetrahydrofolate--homocysteine methyltransferase: metH (NH234_14020). Alternatively: 5-Methyltetrahydropteroyltri-L-glutamate + L-Homocysteine <=> Tetrahydropteroyltri-L-glutamate + L-Methionine (R04405, EC 2.1.1.14). Catalysed by 5-methyltetrahydropteroyltriglutamate--homocysteine methyltransferase: metE (NH234_24000).

## Reaction sequence 70 (genes listed for only part of it)
1. Acetyl-CoA <=> Pyruvate. Reaction R01196 or R10866.
2. Pyruvate <=> Phosphoenolpyruvate. ATP + Pyruvate + H2O <=> AMP + Phosphoenolpyruvate + Orthophosphate (R00199, EC 2.7.9.2). Catalysed by pyruvate, water dikinase: ppsA (NH234_10205).
3. Phosphoenolpyruvate <=> Oxaloacetate. Orthophosphate + Oxaloacetate <=> H2O + Phosphoenolpyruvate + CO2 (R00345, EC 4.1.1.31). Catalysed by phosphoenolpyruvate carboxylase: ppc (NH234_06365).
- Alternative to steps 2-3: Pyruvate <=> Oxaloacetate. ATP + Pyruvate + HCO3- <=> ADP + Orthophosphate + Oxaloacetate (R00344, EC 6.4.1.1). Catalysed by pyruvate carboxylase subunit A: NH234_00620; pyruvate carboxylase subunit B: oadA (NH234_00615).
4. Oxaloacetate <=> (S)-Malate. Reaction R00342.
5. (S)-Malate <=> Fumarate. Reaction R01082 (NH234_23500, NH234_05285, NH234_21710), as in step 7 of reaction sequence 14.
6. Fumarate <=> Succinate. Reaction R02164 (sdhA, NH234_09385, sdhC, sdhD), as in step 6 of reaction sequence 14.
7. Succinate <=> Succinyl-CoA. Reaction R00405 (sucD, sucC), as in step 4 of reaction sequence 26.
8. Succinyl-CoA <=> 2-Oxoglutarate. Reaction R01197.
9. 2-Oxoglutarate <=> Isocitrate. Reaction R00267 (icd, NH234_19090), as in step 3 of reaction sequence 19.
10. Isocitrate <=> cis-Aconitate. Reaction R01900 (acnB, acnA), as in step 2 of reaction sequence 19.
11. cis-Aconitate <=> Citrate. Reaction R01325 (acnB, acnA), as in step 2 of reaction sequence 19.
12. Citrate <=> (3S)-Citryl-CoA. Reaction R01322.
13. (3S)-Citryl-CoA <=> Oxaloacetate + Acetyl-CoA. Reaction R00354.

## Reaction sequence 71 (genes listed for only part of it)
1. UDP-N-acetyl-alpha-D-glucosamine <=> UDP-3-O-(3-hydroxytetradecanoyl)-N-acetylglucosamine. (3R)-3-Hydroxytetradecanoyl-[acyl-carrier protein] + UDP-N-acetyl-alpha-D-glucosamine <=> Acyl-carrier protein + UDP-3-O-(3-hydroxytetradecanoyl)-N-acetylglucosamine (R04567, EC 2.3.1.129). Catalysed by UDP-N-acetylglucosamine acyltransferase: lpxA (NH234_06580).
2. UDP-3-O-(3-hydroxytetradecanoyl)-N-acetylglucosamine <=> UDP-3-O-(3-hydroxytetradecanoyl)-D-glucosamine. UDP-3-O-(3-hydroxytetradecanoyl)-N-acetylglucosamine + H2O <=> UDP-3-O-(3-hydroxytetradecanoyl)-D-glucosamine + Acetate (R04587, EC 3.5.1.108). Catalysed by UDP-3-O-[3-hydroxymyristoyl] N-acetylglucosamine deacetylase: lpxC (NH234_24600).
3. UDP-3-O-(3-hydroxytetradecanoyl)-D-glucosamine <=> UDP-2,3-bis(3-hydroxytetradecanoyl)glucosamine. UDP-3-O-(3-hydroxytetradecanoyl)-D-glucosamine + (3R)-3-Hydroxytetradecanoyl-[acyl-carrier protein] <=> UDP-2,3-bis(3-hydroxytetradecanoyl)glucosamine + Acyl-carrier protein (R04550, EC 2.3.1.191). Catalysed by UDP-3-O-[3-hydroxymyristoyl] glucosamine N-acyltransferase: lpxD (NH234_06570).
4. UDP-2,3-bis(3-hydroxytetradecanoyl)glucosamine <=> Lipid X. UDP-2,3-bis(3-hydroxytetradecanoyl)glucosamine + H2O <=> UMP + Lipid X (R04549, EC 3.6.1.54). Catalysed by UDP-2,3-diacylglucosamine hydrolase: lpxH (NH234_19310).
5. UDP-2,3-bis(3-hydroxytetradecanoyl)glucosamine + Lipid X <=> Lipid A disaccharide. UDP-2,3-bis(3-hydroxytetradecanoyl)glucosamine + Lipid X <=> UDP + Lipid A disaccharide (R04606, EC 2.4.1.182). Catalysed by lipid-A-disaccharide synthase: lpxB (NH234_06585).
6. Lipid A disaccharide <=> 2,3,2'3'-Tetrakis(3-hydroxytetradecanoyl)-D-glucosaminyl-1,6-beta-D-glucosamine 1,4'-bisphosphate. ATP + Lipid A disaccharide <=> ADP + 2,3,2'3'-Tetrakis(3-hydroxytetradecanoyl)-D-glucosaminyl-1,6-beta-D-glucosamine 1,4'-bisphosphate (R04657, EC 2.7.1.130). Catalysed by tetraacyldisaccharide 4'-kinase: lpxK (NH234_22095).
7. 2,3,2'3'-Tetrakis(3-hydroxytetradecanoyl)-D-glucosaminyl-1,6-beta-D-glucosamine 1,4'-bisphosphate <=> 3-Deoxy-D-manno-octulosonyl-lipid IV(A). 2,3,2'3'-Tetrakis(3-hydroxytetradecanoyl)-D-glucosaminyl-1,6-beta-D-glucosamine 1,4'-bisphosphate + CMP-3-deoxy-D-manno-octulosonate <=> 3-Deoxy-D-manno-octulosonyl-lipid IV(A) + CMP (R04658, EC 2.4.99.12). Catalysed by 3-deoxy-D-manno-octulosonic-acid transferase: waaA (NH234_03365).
8. 3-Deoxy-D-manno-octulosonyl-lipid IV(A) <=> KDO2-lipid IVA. 3-Deoxy-D-manno-octulosonyl-lipid IV(A) + CMP-3-deoxy-D-manno-octulosonate <=> KDO2-lipid IVA + CMP (R05074, EC 2.4.99.13). Catalysed by 3-deoxy-D-manno-octulosonic-acid transferase: waaA.
9. KDO2-lipid IVA <=> Lauroyl-KDO2-lipid IV(A). Reaction R05146.
10. Lauroyl-KDO2-lipid IV(A) <=> KDO2-lipid A. Reaction R05075.

## Reaction sequence 72
1. D-Glyceraldehyde 3-phosphate + Pyruvate <=> 1-Deoxy-D-xylulose 5-phosphate. Pyruvate + D-Glyceraldehyde 3-phosphate <=> 1-Deoxy-D-xylulose 5-phosphate + CO2 (R05636, EC 2.2.1.7). Catalysed by 1-deoxy-D-xylulose-5-phosphate synthase: dxs (NH234_26410).
2. 1-Deoxy-D-xylulose 5-phosphate <=> 2-C-Methyl-D-erythritol 4-phosphate. 2-C-Methyl-D-erythritol 4-phosphate + NADP+ <=> 1-Deoxy-D-xylulose 5-phosphate + NADPH + H+ (R05688, EC 1.1.1.267). Catalysed by 1-deoxy-D-xylulose-5-phosphate reductoisomerase: ispC (NH234_06550).
3. 2-C-Methyl-D-erythritol 4-phosphate <=> 4-(Cytidine 5'-diphospho)-2-C-methyl-D-erythritol. 2-C-Methyl-D-erythritol 4-phosphate + CTP <=> 4-(Cytidine 5'-diphospho)-2-C-methyl-D-erythritol + Diphosphate (R05633, EC 2.7.7.60). Catalysed by 2-C-methyl-D-erythritol 4-phosphate cytidylyltransferase: ispD (NH234_06630).
4. 4-(Cytidine 5'-diphospho)-2-C-methyl-D-erythritol <=> 2-Phospho-4-(cytidine 5'-diphospho)-2-C-methyl-D-erythritol. 4-(Cytidine 5'-diphospho)-2-C-methyl-D-erythritol + ATP <=> 2-Phospho-4-(cytidine 5'-diphospho)-2-C-methyl-D-erythritol + ADP (R05634, EC 2.7.1.148). Catalysed by 4-diphosphocytidyl-2-C-methyl-D-erythritol kinase: ispE (NH234_25035).
5. 2-Phospho-4-(cytidine 5'-diphospho)-2-C-methyl-D-erythritol <=> 2-C-Methyl-D-erythritol 2,4-cyclodiphosphate. 2-Phospho-4-(cytidine 5'-diphospho)-2-C-methyl-D-erythritol <=> 2-C-Methyl-D-erythritol 2,4-cyclodiphosphate + CMP (R05637, EC 4.6.1.12). Catalysed by 2-C-methyl-D-erythritol 2,4-cyclodiphosphate synthase: ispF (NH234_06650).
6. 2-C-Methyl-D-erythritol 2,4-cyclodiphosphate <=> 1-Hydroxy-2-methyl-2-butenyl 4-diphosphate. 2-C-Methyl-D-erythritol 2,4-cyclodiphosphate + 2 Reduced ferredoxin <=> 1-Hydroxy-2-methyl-2-butenyl 4-diphosphate + H2O + 2 Oxidized ferredoxin (R08689, EC 1.17.7.1). Catalysed by (E)-4-hydroxy-3-methylbut-2-enyl-diphosphate synthase: ispG (NH234_24270). Alternatively: 1-Hydroxy-2-methyl-2-butenyl 4-diphosphate + H2O + Oxidized flavodoxin <=> 2-C-Methyl-D-erythritol 2,4-cyclodiphosphate + Reduced flavodoxin (R10859, EC 1.17.7.3). Catalysed by (E)-4-hydroxy-3-methylbut-2-enyl-diphosphate synthase: ispG.

The pathway described above: Metabolic pathways - Pseudomonas sp. Stari2
KEGG pathway psdt01100
